De Novo Triacylglycerol Biosynthesis TG(18:0/22:5(4Z,7Z,10Z,13Z,16Z)/18:1(9Z)) (SMP0018702, PW019577)

Organism: Homo sapiens
Category: Metabolite Pathway / Metabolic

Description
A triglyceride (TG, triacylglycerol, TAG, or triacylglyceride) is an ester derived from glycerol and three fatty acids. Triglycerides are the main constituents of body fat in humans and other animals, as well as vegetable fat. They are also present in the blood to enable the bidirectional transference of adipose fat and blood glucose from the liver, and are a major component of human skin oils. (Wikipedia) De novo biosynthesis of triglycerides is also known as the phosphatidic acid pathway, and it is mainly associated with the liver and adipose tissue. All membrane-localized enzymes are coloured dark green in the image. First, dihydroxyacetone phosphate (or glycerone phosphate) from glycolysis is used by the cytosolic enzyme glycerol-3-phosphate dehydrogenase [NAD(+)] to synthesize sn-glycerol 3-phosphate. Second, the mitochondrial outer membrane enzyme glycerol-3-phosphate acyltransferase esterifies an acyl-group to the sn-1 position of sn-glycerol 3-phosphate to form 1-acyl-sn-glycerol 3-phosphate (lysophosphatidic acid or LPA). The next three steps are localized to the endoplasmic reticulum membrane. The enzyme 1-acyl-sn-glycerol-3-phosphate acyltransferase converts LPA into phosphatidic acid (1,2-diacyl-sn-glycerol 3-phosphate) by esterifying an acyl-group to the sn-2 position of the glycerol backbone. Next, magnesium-dependent phosphatidate phosphatase catalyzes the conversion of phosphatidic acid into diacylglycerol. Last, the enzyme diacylglycerol O-acyltransferase synthesizes triacylglycerol from diacylglycerol and a fatty acyl-CoA.

Reactions
1. NADH + Dihydroxyacetone phosphate + Hydrogen Ion => NAD + Glycerol 3-phosphate; enzyme: Glycerol-3-phosphate dehydrogenase [NAD(+)], cytoplasmic (GPD1)
2. Stearoyl-CoA + Glycerol 3-phosphate => Coenzyme A + LPA(18:0/0:0); enzyme: Glycerol-3-phosphate acyltransferase 1, mitochondrial (GPAM)
3. Osbondoyl-CoA + LPA(18:0/0:0) => Coenzyme A + PA(18:0/22:5(4Z,7Z,10Z,13Z,16Z)); enzyme: 1-acyl-sn-glycerol-3-phosphate acyltransferase alpha (AGPAT1)
4. Water + PA(18:0/22:5(4Z,7Z,10Z,13Z,16Z)) => Phosphate + DG(18:0/22:5(4Z,7Z,10Z,13Z,16Z)/0:0); enzyme: Phosphatidate phosphatase LPIN1 (LPIN1)
5. Oleoyl-CoA + DG(18:0/22:5(4Z,7Z,10Z,13Z,16Z)/0:0) => Coenzyme A + TG(18:0/22:5(4Z,7Z,10Z,13Z,16Z)/18:1(9Z)); enzyme: Diacylglycerol O-acyltransferase 1 (DGAT1)

Linked pathways
Glycolysis via Dihydroxyacetone phosphate

Proteins
Glycerol-3-phosphate acyltransferase 1, mitochondrial (GPAM, Q9HCL2); Glycerol-3-phosphate dehydrogenase [NAD(+)], cytoplasmic (GPD1, P21695); 1-acyl-sn-glycerol-3-phosphate acyltransferase alpha (AGPAT1, Q99943); Diacylglycerol O-acyltransferase 1 (DGAT1, O75907); Phosphatidate phosphatase LPIN1 (LPIN1, Q14693)

Metabolites
Coenzyme A; DG(18:0/22:5(4Z,7Z,10Z,13Z,16Z)/0:0); Dihydroxyacetone phosphate; Glycerol 3-phosphate; Hydrogen Ion; LPA(18:0/0:0); NAD; NADH; Oleoyl-CoA; Osbondoyl-CoA; PA(18:0/22:5(4Z,7Z,10Z,13Z,16Z)); Phosphate; Stearoyl-CoA; TG(18:0/22:5(4Z,7Z,10Z,13Z,16Z)/18:1(9Z)); Water

References
PMID 18238778, PMID 21873652, PMID 16214399, PMID 8944226, PMID 24549054, PMID 7772607, PMID 14702039, PMID 17974005